Glycosylphosphatidylinositol (GPI)-anchor biosynthesis in Homo sapiens
Subsystem of HepG2model (SysBioChalmers/EnzymeConstrained_humanModels), a genome-scale metabolic model of Homo sapiens. It holds 29 reactions and 23 genes.

reaction | equation | compartment | EC | gene rule | PMID
HMR_8379 | PI pool + UDP-N-acetylglucosamine -> N-acetyl-D-glucosaminylphosphatidylinositol + UDP | cytosol | 2.4.1.198 | PIGQ or PIGH or PIGC or PYURF or PIGA or PIGP | -
HMR_8380 | H2O + N-acetyl-D-glucosaminylphosphatidylinositol -> 6-(alpha-D-glucosaminyl)-1-phosphatidyl-1D-myo-inositol + acetate | cytosol | 3.5.1.89 | PIGL | -
HMR_8381 | 6-(alpha-D-glucosaminyl)-1-phosphatidyl-1D-myo-inositol + palmitoyl-CoA -> CoA + glucosaminyl-acylphosphatidylinositol | cytosol | 2.3.-.- | PIGW | -
HMR_7185 | PI pool + UDP-N-acetylglucosamine -> N-acetyl-D-glucosaminylphosphatidylinositol + UDP | endoplasmic reticulum | 2.4.1.198 | PIGQ or PIGH or PIGC or PYURF or PIGA or PIGP | -
HMR_7186 | H2O + N-acetyl-D-glucosaminylphosphatidylinositol -> 6-(alpha-D-glucosaminyl)-1-phosphatidyl-1D-myo-inositol + acetate | endoplasmic reticulum | 3.5.1.89 | PIGL | -
HMR_7187 | 6-(alpha-D-glucosaminyl)-1-phosphatidyl-1D-myo-inositol + palmitoyl-CoA -> CoA + glucosaminyl-acylphosphatidylinositol | endoplasmic reticulum | 2.3.-.- | PIGW | -
HMR_8383 | dolichyl-phosphate-D-mannose + glucosaminyl-acylphosphatidylinositol -> dolichyl-phosphate + mgacpail heparan sulfate | endoplasmic reticulum | 2.4.1.- | PIGM or PIGX | -
HMR_8384 | dolichyl-phosphate-D-mannose + mgacpail heparan sulfate -> dolichyl-phosphate + m2gacpail heparan sulfate | endoplasmic reticulum | 2.4.1.- | PIGV | -
HMR_8385 | dolichyl-phosphate-D-mannose + m2gacpail heparan sulfate -> dolichyl-phosphate + m3gacpail heparan sulfate | endoplasmic reticulum | 2.4.1.- | PIGB | -
HMR_8393 | m3gacpail heparan sulfate + PE-LD pool -> 1,2-diacylglycerol-LD-PE pool + em3gacpail heparan sulfate | endoplasmic reticulum | - | PIGF or PIGO or PIGG | -
HMR 8395 | em3gacpail heparan sulfate + PE-LD pool -> 1,2-diacylglycerol-LD-PE pool + emem2gacpail heparan sulfate | endoplasmic reticulum | - | PIGF or PIGG | -
HMR 8399 | emem2gacpail heparan sulfate + PE-LD pool -> 1,2-diacylglycerol-LD-PE pool + gpi heparan sulfate | endoplasmic reticulum | 2.7.-.- | PIGN | -
HMR_8404 | glycophosphatidylinositol-(GPI)-anchored-protein-precursor + gpi heparan sulfate -> gpi_prot heparan sulfate + gpi_sig | endoplasmic reticulum | - | PIGS or PIGU or PIGT or PIGK or GPAA1 | -
HMR_8405 | gpi_prot heparan sulfate + H2O -> dgpi_prot heparan sulfate + palmitate | endoplasmic reticulum | 3.1.-.- | PGAP1 | -
HMR 8397 | em3gacpail heparan sulfate + PE-LD pool -> 1,2-diacylglycerol-LD-PE pool + em2emgacpail heparan sulfate | endoplasmic reticulum | 2.7.-.- | PIGN | -
HMR_8390 | dolichyl-phosphate-D-mannose + em2emgacpail heparan sulfate -> dolichyl-phosphate + mem2emgacpail heparan sulfate | endoplasmic reticulum | 2.4.1.- | PIGZ | -
HMR_8407 | glycophosphatidylinositol-(GPI)-anchored-protein-precursor + mem2emgacpail heparan sulfate -> gpi_sig + mem2emgacpail_prot heparan sulfate | endoplasmic reticulum | - | PIGS or PIGU or PIGT or PIGK or GPAA1 | -
HMR_8398 | em2emgacpail heparan sulfate + PE-LD pool -> 1,2-diacylglycerol-LD-PE pool + gpi heparan sulfate | endoplasmic reticulum | - | PIGF or PIGG | -
HMR_8402 | em2emgacpail heparan sulfate + glycophosphatidylinositol-(GPI)-anchored-protein-precursor -> em2emgacpail_prot heparan sulfate + gpi_sig | endoplasmic reticulum | - | PIGS or PIGU or PIGT or PIGK or GPAA1 | -
HMR_8403 | em2emgacpail_prot heparan sulfate + H2O -> dem2emgacpail_prot heparan sulfate + palmitate | endoplasmic reticulum | 3.1.-.- | PGAP1 | -
HMR_8394 | m3gacpail heparan sulfate + PE-LD pool -> 1,2-diacylglycerol-LD-PE pool + m2emgacpail heparan sulfate | endoplasmic reticulum | 2.7.-.- | PIGN | -
HMR_8389 | dolichyl-phosphate-D-mannose + m2emgacpail heparan sulfate -> dolichyl-phosphate + m3emgacpail heparan sulfate | endoplasmic reticulum | 2.4.1.- | PIGZ | -
HMR_8401 | m3emgacpail heparan sulfate + PE-LD pool -> 1,2-diacylglycerol-LD-PE pool + mem2emgacpail heparan sulfate | endoplasmic reticulum | - | PIGF or PIGO or PIGG | -
HMR_8396 | m2emgacpail heparan sulfate + PE-LD pool -> 1,2-diacylglycerol-LD-PE pool + em2emgacpail heparan sulfate | endoplasmic reticulum | - | PIGF or PIGO or PIGG | -
HMR_8406 | glycophosphatidylinositol-(GPI)-anchored-protein-precursor + m3gacpail heparan sulfate -> gpi_sig + m3gacpail_prot heparan sulfate | endoplasmic reticulum | - | PIGS or PIGU or PIGT or PIGK or GPAA1 | -
HMR_8392 | m2gacpail heparan sulfate + PE-LD pool -> 1,2-diacylglycerol-LD-PE pool + memgacpail heparan sulfate | endoplasmic reticulum | 2.7.-.- | PIGN | -
HMR_8388 | dolichyl-phosphate-D-mannose + memgacpail heparan sulfate -> dolichyl-phosphate + m2emgacpail heparan sulfate | endoplasmic reticulum | 2.4.1.- | PIGB | -
HMR_8391 | mgacpail heparan sulfate + PE-LD pool -> 1,2-diacylglycerol-LD-PE pool + emgacpail heparan sulfate | endoplasmic reticulum | 2.7.-.- | PIGN | -
HMR_8387 | dolichyl-phosphate-D-mannose + emgacpail heparan sulfate -> dolichyl-phosphate + memgacpail heparan sulfate | endoplasmic reticulum | 2.4.1.- | PIGV | -